Path2Models BMID000000141220: Fructose and mannose metabolism
Organism: Escherichia coli O81 (strain ED1a)
35 reactions and 72 genes.
The model assigns no subsystems; reactions are grouped by the KEGG pathway of their KEGG reaction, so a group may be only a fragment of its pathway. Arrows are two-way because the pipeline did not curate directions.

- D-fructofuranose 1,6-bisphosphate(4-) <-> D-glyceraldehyde 3-phosphate + glycerone phosphate in the intracellular. D-fructose-1,6-bisphosphate D-glyceraldehyde-3-phosphate-lyase (glycerone-phosphate-forming) (EC 4.1.2.13), encoded by ECED1_3380 or ECED1_4343 or ECED1_4344 or MetaCyc_GJCU_2001_MONOMER or MetaCyc_GJCU_2743_MONOMER or MetaCyc_GJCU_3231_MONOMER or MetaCyc_GJCU_4628_MONOMER or MetaCyc_GJCU_3425_MONOMER.
- glycerone phosphate <-> D-glyceraldehyde 3-phosphate in the intracellular. D-glyceraldehyde-3-phosphate aldose-ketose-isomerase (EC 5.3.1.1), encoded by ECED1_4621 or MetaCyc_GJCU_4665_MONOMER.
- D-glyceraldehyde + glycerone phosphate <-> D-fructofuranose 1-phosphate(2-) in the intracellular. D-Fructose 1-phosphate D-glyceraldehyde-3-phosphate-lyase (EC 4.1.2.13), encoded by ECED1_3380 or ECED1_4343 or ECED1_4344 or MetaCyc_GJCU_2001_MONOMER or MetaCyc_GJCU_2743_MONOMER or MetaCyc_GJCU_3231_MONOMER or MetaCyc_GJCU_4628_MONOMER or MetaCyc_GJCU_3425_MONOMER.
- 2 H(+) + Protein histidine + D-fructofuranose 1-phosphate(2-) <-> beta-D-fructofuranose + Protein N(pi)-phospho-L-histidine in the intracellular. Protein-N(pai)-phosphohistidine:sugar N(pai)-phosphotransferase (EC 2.7.1.69), encoded by ECED1_2615 or ECED1_2617 or ECED1_4345 or ECED1_4346 or ECED1_4347.
- 2 H(+) + Protein histidine + D-sorbitol-6-phosphate <-> D-mannitol + Protein N(pi)-phospho-L-histidine in the intracellular. Protein-N(pai)-phosphohistidine:sugar N(pai)-phosphotransferase (EC 2.7.1.69), encoded by ECED1_3394 or ECED1_3395 or ECED1_4281.
- 2 H(+) + D-mannopyranose 6-phosphate(2-) + Protein histidine <-> D-mannopyranose + Protein N(pi)-phospho-L-histidine in the intracellular. Protein-N(pai)-phosphohistidine:sugar N(pai)-phosphotransferase (EC 2.7.1.69), encoded by ECED1_2020 or ECED1_2021 or ECED1_2022.
- 2 H(+) + D-glucitol 6-phosphate + Protein histidine <-> D-glucitol + Protein N(pi)-phospho-L-histidine in the intracellular. Protein-N(pai)-phosphohistidine:sugar N(pai)-phosphotransferase (EC 2.7.1.69), encoded by ECED1_3151 or ECED1_3152 or ECED1_3153.
- 2 H(+) + Protein histidine + L-sorbose 1-phosphate <-> L-sorbopyranose + Protein N(pi)-phospho-L-histidine in the intracellular. Protein-N(pai)-phosphohistidine:sugar N(pai)-phosphotransferase (EC 2.7.1.69), encoded by ECED1_4731 or ECED1_4732 or ECED1_4733 or ECED1_4734.
- H(+) + D-mannopyranose 6-phosphate(2-) + ADP <-> D-mannopyranose + ATP in the intracellular. ATP:D-mannose 6-phosphotransferase (EC 2.7.1.1, 2.7.1.7), encoded by ECED1_2020 or ECED1_2021 or ECED1_2022.
- alpha-D-glucose <-> beta-D-fructofuranose in the intracellular. alpha-D-Glucose aldose-ketose-isomerase (EC 5.3.1.5), encoded by ECED1_4250.
- H(+) + ADP + beta-D-fructofuranose 6-phosphate(2-) <-> beta-D-fructofuranose + ATP in the intracellular. ATP:D-fructose 6-phosphotransferase (EC 2.7.1.1, 2.7.1.4), encoded by ECED1_0417 or ECED1_4342.
- H(+) + ADP + D-fructofuranose 1-phosphate(2-) <-> beta-D-fructofuranose + ATP in the intracellular. ATP:D-fructose 1-phosphotransferase (EC 2.7.1.3), encoded by ECED1_2615 or ECED1_2617 or ECED1_4345 or ECED1_4346 or ECED1_4347.
- H(+) + D-fructofuranose 1,6-bisphosphate(4-) + ADP <-> ATP + D-fructofuranose 1-phosphate(2-) in the intracellular. ATP:D-fructose-1-phosphate 6-phosphotransferase (EC 2.7.1.56), encoded by ECED1_2616 or MetaCyc_GJCU_2647_MONOMER.
- (S)-lactaldehyde + glycerone phosphate <-> L-rhamnulose 1-phosphate(2-) in the intracellular. L-Rhamnulose-1-phosphate lactaldehyde-lyase (EC 4.1.2.19), encoded by ECED1_4603 or MetaCyc_GJCU_4649_MONOMER.
- H(+) + L-rhamnulose 1-phosphate(2-) + ADP <-> L-rhamnulose + ATP in the intracellular. ATP:L-rhamnulose 1-phosphotransferase (EC 2.7.1.5), encoded by ECED1_4605 or MetaCyc_GJCU_4651_MONOMER.
- L-rhamnulose <-> L-rhamnopyranose in the intracellular. L-Rhamnose ketol-isomerase (EC 5.3.1.14), encoded by ECED1_4604 or MetaCyc_GJCU_4650_MONOMER.
- L-rhamnofuranose <-> L-rhamnopyranose in the intracellular. R02438, no gene assigned.
- (S)-lactaldehyde + glycerone phosphate <-> L-fuculose 1-phosphate(2-) in the intracellular. L-Fuculose-1-phosphate lactaldehyde-lyase (EC 4.1.2.17), encoded by ECED1_3253 or MetaCyc_GJCU_3292_MONOMER.
- H(+) + L-fuculose 1-phosphate(2-) + ADP <-> L-fuculose + ATP in the intracellular. ATP:L-fuculose 1-phosphotransferase (EC 2.7.1.51), encoded by ECED1_3256 or MetaCyc_GJCU_3295_MONOMER.
- L-fuculose <-> L-fucose in the intracellular. L-fucose aldose-ketose-isomerase (EC 5.3.1.25, 5.3.1.3), encoded by ECED1_3255 or MetaCyc_GJCU_3294_MONOMER.
- H(+) + D-fructofuranose 1,6-bisphosphate(4-) + ADP <-> ATP + beta-D-fructofuranose 6-phosphate(2-) in the intracellular. ATP:D-fructose-6-phosphate 1-phosphotransferase (EC 2.7.1.11), encoded by ECED1_1926 or ECED1_4618 or ECED1_4627 or ECED1_5087 or MetaCyc_GJCU_1950_MONOMER or MetaCyc_GJCU_4662_MONOMER.
- H2O + D-fructofuranose 1,6-bisphosphate(4-) <-> beta-D-fructofuranose 6-phosphate(2-) + phosphate in the intracellular. D-Fructose-1,6-bisphosphate 1-phosphohydrolase (EC 3.1.3.11), encoded by ECED1_4627 or ECED1_5087 or ECED1_1926 or ECED1_4618 or MetaCyc_GJCU_4671_MONOMER or MetaCyc_GJCU_5132_MONOMER.
- H(+) + NADH(2-) + beta-D-fructofuranose 6-phosphate(2-) <-> NAD(+) + D-sorbitol-6-phosphate in the intracellular. D-Mannitol-1-phosphate:NAD+ 5-oxidoreductase (EC 1.1.1.140, 1.1.1.17), encoded by ECED1_4282 or MetaCyc_GJCU_3194_MONOMER or MetaCyc_GJCU_4782_MONOMER.
- H(+) + NADH(2-) + beta-D-fructofuranose 6-phosphate(2-) <-> D-glucitol 6-phosphate + NAD(+) in the intracellular. D-sorbitol-6-phosphate:NAD 2-oxidoreductase (EC 1.1.1.140), encoded by ECED1_3154 or ECED1_4735.
- beta-D-fructofuranose 6-phosphate(2-) <-> D-mannopyranose 6-phosphate(2-) in the intracellular. D-mannose-6-phosphate aldose-ketose-isomerase (EC 5.3.1.8), encoded by ECED1_1812 or MetaCyc_GJCU_1833_MONOMER.
- alpha-D-mannose 1-phosphate(2-) <-> D-mannopyranose 6-phosphate(2-) in the intracellular. D-mannose 6-phosphate 1,6-phosphomutase (EC 5.4.2.8), encoded by ECED1_2394 or MetaCyc_GJCU_2424_MONOMER.
- H(+) + D-fructofuranose 1,6-bisphosphate(4-) + phosphate <-> diphosphate(3-) + beta-D-fructofuranose 6-phosphate(2-) in the intracellular. diphosphate:D-fructose-6-phosphate 1-phosphotransferase (EC 2.7.1.90), encoded by ECED1_1926 or ECED1_4618 or ECED1_4627 or ECED1_5087.
- H(+) + GTP + alpha-D-mannose 1-phosphate(2-) <-> diphosphate(3-) + GDP-alpha-D-mannose in the intracellular. GTP:alpha-D-mannose-1-phosphate guanylyltransferase (EC 2.7.7.13), encoded by ECED1_2395 or MetaCyc_GJCU_2425_MONOMER.
- H2O + GDP-4-dehydro-6-deoxy-alpha-D-mannose(2-) <-> GDP-alpha-D-mannose in the intracellular. GDP-mannose 4,6-hydro-lyase (GDP-4-dehydro-6-deoxy-D-mannose-forming) (EC 4.2.1.47), encoded by ECED1_2399 or MetaCyc_GJCU_2429_MONOMER.
- H(+) + GDP-alpha-D-mannose + phosphate <-> H(+) + GDP(2-) + alpha-D-mannose 1-phosphate(2-) in the intracellular. GDP:D-mannose-1-phosphate guanylyltransferase (EC 2.7.7.22), encoded by ECED1_2395 or MetaCyc_GJCU_2425_MONOMER.
- H(+) + 2-(alpha-D-mannosyl)-3-phosphonatoglycerate(3-) + GDP(2-) <-> H(+) + 3-phospho-D-glycerate + GDP-alpha-D-mannose in the intracellular. GDP-mannose:3-phosphoglycerate 3-a-D-mannosyltransferase (EC 2.4.1.217), no gene assigned.
- H(+) + GDP-4-dehydro-6-deoxy-alpha-D-mannose(2-) + NADPH <-> GDP-beta-L-fucose(2-) + NADP(+) in the intracellular. GDP-L-fucose:NADP+ 4-oxidoreductase (3,5-epimerizing) (EC 1.1.1.271), encoded by ECED1_2398 or MetaCyc_GJCU_2427_MONOMER.
- pyruvate + (S)-lactaldehyde <-> 2-dehydro-3-deoxy-L-rhamnonate in the intracellular. R02261 (EC 4.1.2.-), encoded by ECED1_2711.
- H2O + 2-dehydro-3-deoxy-L-rhamnonate <-> L-rhamnonate in the intracellular. L-Rhamnonate hydro-lyase (EC 4.2.1.90), encoded by ECED1_2713.
- 2-(alpha-D-mannosyl)-D-glycerate + phosphate <-> 2-(alpha-D-mannosyl)-3-phosphonatoglycerate(3-) + H2O in the intracellular. alpha-D-mannosyl-3-phosphoglycerate phosphohydrolase (EC 3.1.3.70), encoded by ECED1_2221 or MetaCyc_GJCU_2250_MONOMER.